One subsystem of Path2Models BMID000000140263, a genome-scale metabolic model of Bacillus cereus NC7401: 23 reactions and 38 genes.
The model assigns no subsystems; reactions are grouped by the KEGG pathway of their KEGG reaction, so a group may be only a fragment of its pathway. Arrows are two-way because the pipeline did not curate directions.

reaction | equation | compartment | EC | gene rule | PMID
D-fructose-1,6-bisphosphate D-glyceraldehyde-3-phosphate-lyase (glycerone-phosphate-forming) | D-fructofuranose 1,6-bisphosphate(4-) ⇌ D-glyceraldehyde 3-phosphate + glycerone phosphate | intracellular | 4.1.2.13 | BCN_5265 or MetaCyc_GJ71_5400_MONOMER | -
D-glyceraldehyde-3-phosphate:NAD+ oxidoreductase (phosphorylating) | H(+) + NADH(2-) + 3-phosphonato-D-glyceroyl phosphate(4-) ⇌ D-glyceraldehyde 3-phosphate + NAD(+) + phosphate | intracellular | 1.2.1.12, 1.2.1.13, 1.2.1.59 | BCN_4483 or BCN_5037 | -
D-glyceraldehyde-3-phosphate aldose-ketose-isomerase | glycerone phosphate ⇌ D-glyceraldehyde 3-phosphate | intracellular | 5.3.1.1 | BCN_5035 or MetaCyc_GJ71_5169_MONOMER | -
Sedoheptulose-7-phosphate:D-glyceraldehyde-3-phosphate glycolaldehyde transferase | sedoheptulose 7-phosphate(2-) + D-glyceraldehyde 3-phosphate ⇌ D-xylulose 5-phosphate(2-) + D-ribose 5-phosphate | intracellular | 2.2.1.1 | BCN_3203 or BCN_3524 or MetaCyc_GJ71_3310_MONOMER or MetaCyc_GJ71_3631_MONOMER | -
D-ribose-5-phosphate aldose-ketose-isomerase | D-ribulose 5-phosphate(2-) ⇌ D-ribose 5-phosphate | intracellular | 5.3.1.20, 5.3.1.6 | BCN_2652 or BCN_5248 or MetaCyc_GJ71_2759_MONOMER | -
D-Ribulose-5-phosphate 3-epimerase | D-xylulose 5-phosphate(2-) ⇌ D-ribulose 5-phosphate(2-) | intracellular | 5.1.3.1 | BCN_3689 or MetaCyc_GJ71_3796_MONOMER | -
ATP:D-ribulose-5-phosphate 1-phosphotransferase | H(+) + D-ribulose 1,5-bisphosphate(4-) + ADP ⇌ D-ribulose 5-phosphate(2-) + ATP | intracellular | 2.7.1.19 | - | -
D-Fructose 6-phosphate:D-glyceraldehyde-3-phosphate glycolaldehyde transferase | D-xylulose 5-phosphate(2-) + D-erythrose 4-phosphate(2-) ⇌ D-glyceraldehyde 3-phosphate + beta-D-fructofuranose 6-phosphate(2-) | intracellular | 2.2.1.1 | BCN_3203 or BCN_3524 or MetaCyc_GJ71_3310_MONOMER or MetaCyc_GJ71_3631_MONOMER | -
D-glyceraldehyde-3-phosphate:NADP+ oxidoreductase (phosphorylating) | H(+) + 3-phosphonato-D-glyceroyl phosphate(4-) + NADPH ⇌ NADP(+) + D-glyceraldehyde 3-phosphate + phosphate | intracellular | 1.2.1.13, 1.2.1.59 | BCN_4483 or BCN_5037 or MetaCyc_GJ71_4592_MONOMER or MetaCyc_GJ71_5171_MONOMER or MetaCyc_GJ71_957_MONOMER | -
D-Xylulose 5-phosphate D-glyceraldehyde-3-phosphate-lyase (adding phosphate; acetyl-phosphate-forming) | H2O + acetyl phosphate(2-) + D-glyceraldehyde 3-phosphate ⇌ D-xylulose 5-phosphate(2-) + phosphate | intracellular | 4.1.2.22, 4.1.2.9 | - | -
(S)-malate:NADP+ oxidoreductase | H(+) + oxaloacetate + NADPH ⇌ NADP(+) + (S)-malate | intracellular | 1.1.1.299, 1.1.1.82 | BCN_4493 or MetaCyc_GJ71_4602_MONOMER or MetaCyc_GJ71_4614_MONOMER | -
(S)-malate:NAD+ oxidoreductase | H(+) + NADH(2-) + oxaloacetate ⇌ NAD(+) + (S)-malate | intracellular | 1.1.1.299, 1.1.1.37, 1.1.1.38 | BCN_4493 or MetaCyc_GJ71_1842_MONOMER | -
(S)-malate:NAD+ oxidoreductase (decarboxylating) | NAD(+) + (S)-malate ⇌ NADH(2-) + CO(2) + pyruvate | intracellular | 1.1.1.38, 1.1.1.39, 1.1.1.40, 4.1.1.3 | BCN_1734 or BCN_4505 or MetaCyc_GJ71_4602_MONOMER or MetaCyc_GJ71_4614_MONOMER | -
ATP:oxaloacetate carboxy-lyase (transphosphorylating;phosphoenolpyruvate-forming) | CO(2) + ADP + phosphoenolpyruvate ⇌ ATP + oxaloacetate | intracellular | 4.1.1.49 | BCN_4679 or MetaCyc_GJ71_4788_MONOMER | -
L-Aspartate:2-oxoglutarate aminotransferase | oxaloacetate + L-glutamate ⇌ 2-oxoglutarate + L-aspartate(1-) | intracellular | 2.6.1.1 | BCN_1529 or MetaCyc_GJ71_1637_MONOMER | -
L-Alanine:2-oxoglutarate aminotransferase | pyruvate + L-glutamate ⇌ 2-oxoglutarate + L-alanine zwitterion | intracellular | 2.6.1.2 | BCN_0567 or BCN_4526 or BCN_1529 | -
phosphate:oxaloacetate carboxy-lyase (adding phosphate;phosphoenolpyruvate-forming) | H(+) + oxaloacetate + phosphate ⇌ CO(2) + H2O + phosphoenolpyruvate | intracellular | 4.1.1.31 | BCN_4679 | -
3-phospho-D-glycerate carboxy-lyase (dimerizing; D-ribulose-1,5-bisphosphate-forming) | 2 H(+) + 2 3-phospho-D-glycerate ⇌ D-ribulose 1,5-bisphosphate(4-) + CO(2) + H2O | intracellular | 4.1.1.39 | MetaCyc_GJ71_4055_MONOMER | -
(S)-Malate:NADP+ oxidoreductase(oxaloacetate-decarboxylating) | CO(2) + pyruvate + NADPH ⇌ NADP(+) + (S)-malate | intracellular | 1.1.1.38, 1.1.1.39, 1.1.1.40, 4.1.1.3 | MetaCyc_GJ71_4602_MONOMER or MetaCyc_GJ71_4614_MONOMER | -
D-Fructose-1,6-bisphosphate 1-phosphohydrolase | H2O + D-fructofuranose 1,6-bisphosphate(4-) ⇌ beta-D-fructofuranose 6-phosphate(2-) + phosphate | intracellular | 3.1.3.11 | BCN_4857 or BCN_5263 or BCN_4501 or MetaCyc_GJ71_4991_MONOMER or MetaCyc_GJ71_5398_MONOMER | -
Sedoheptulose 1,7-bisphosphate D-glyceraldehyde-3-phosphate-lyase | D-erythrose 4-phosphate(2-) + glycerone phosphate ⇌ sedoheptulose 1,7-bisphosphate(4-) | intracellular | 4.1.2.-, 4.1.2.13 | BCN_5265 or MetaCyc_GJ71_5400_MONOMER | -
Sedoheptulose 1,7-bisphosphate 1-phosphohydrolase | sedoheptulose 7-phosphate(2-) + phosphate ⇌ sedoheptulose 1,7-bisphosphate(4-) + H2O | intracellular | 3.1.3.11, 3.1.3.37 | MetaCyc_GJ71_5398_MONOMER | -
ATP:3-phospho-D-glycerate 1-phosphotransferase | 3-phosphonato-D-glyceroyl phosphate(4-) + ADP ⇌ 3-phospho-D-glycerate + ATP | intracellular | 2.7.2.3 | BCN_5036 or MetaCyc_GJ71_5170_MONOMER | -

Subsystem: Carbon fixation in photosynthetic organisms